One subsystem of 794851.3 (emmamglass/PATHGENN), a genome-scale metabolic model of Helicobacter pylori Sat464: 6 reactions and 7 genes.
The model file names no subsystems; reactions are grouped by the subsystem or pathway that their identifiers have in BiGG, VMH, KEGG or MetaCyc, so a group may be only a fragment of its pathway.
Gene identifiers with a prefix, such as kim:G3T16_04170, appear to be sequence matches in KEGG and can belong to other species.

1. Udp-N-Acetylmuramoyl-L-Alanyl-D-Glutamyl-L-Lysine:Alanyl-D-Alanine Ligase (Adp-Forming), EC 6.3.2.10
   UDP-N-acetylmuramoyl-L-alanyl-D-glutamyl-L-lysine + ATP + Ala-Ala <=> UDP-N-acetylmuramoyl-L-alanyl-D-glutamyl-L-lysyl-D-alanyl-D-alanine + ADP + Phosphate + H+  (cytosol)
   Genes: kim:G3T16_04170 or hpt:HPSAT_03095 or hmo:HM1_1592

2. Undecaprenyl-diphosphate phosphohydrolase, EC 3.6.1.27
   Bactoprenyl diphosphate + H2O => Phosphate + 2 H+ + Undecaprenylphosphate  (cytosol)
   Genes: hcm:HCD_02085 or hpt:HPSAT_02465

3. Udpmurac(Oyl-L-Ala-D-Gamma-Glu-L-Lys-D-Ala-D-Ala):Undecaprenyl-Phosphate Phospho-N-Acetylmuramoyl-Pentapeptide-Transferase, EC 2.7.8.13
   Undecaprenylphosphate + UDPMurAc(oyl-L-Ala-D-gamma-Glu-L-Lys-D-Ala-D-Ala) <=> MurAc(oyl-L-Ala-D-gamma-Glu-L-Lys-D-Ala-D-Ala)-diphospho- undecaprenol + UMP  (cytosol)
   Genes: hpv:HPV225_0492

4. Udp-N-Acetylmuramoyl-L-Alanyl-Gamma-D-Glutamyl-Meso-2,6-Diaminopimeloyl-D-Alanyl-D-Alanine:Undecaprenyl-Phosphate Phospho-N-Acetylmuramoyl-Pentapeptide-Transferase, EC 2.7.8.13
   UDP-N-acetylmuramoyl-L-alanyl-D-glutamyl-6-carboxy-L-lysyl-D-alanyl- D-alanine + Undecaprenylphosphate <=> Undecaprenyl-diphospho-N-acetylmuramoyl-L-alanyl-D-glutamyl-meso-2-6-diaminopimeloyl-D-alanyl-D-alanine + UMP  (cytosol)
   Genes: hpv:HPV225_0492

5. Udp-N-Acetyl-D-Glucosamine:Undecaprenyl-Diphospho-N-Acetylmuramoyl-L-Alanyl-Gamma-D-Glutamyl-Meso-2,6-Diaminopimeloyl-D-Alanyl-D-Alanine 4-Beta-N-Acetylglucosaminlytransferase, EC 2.4.1.227
   Undecaprenyl-diphospho-N-acetylmuramoyl-L-alanyl-D-glutamyl-meso-2-6-diaminopimeloyl-D-alanyl-D-alanine + UDP-N-acetylglucosamine <=> Undecaprenyl-diphospho-N-acetylmuramoyl--N-acetylglucosamine-L-ala-D-glu-meso-2-6-diaminopimeloyl-D-ala-D-ala + UDP  (cytosol)
   Genes: hpt:HPSAT_05560

6. Udp-N-Acetyl-D-Glucosamine:N-Acetyl-Alpha-D-Muramyl(Oyl-L-Ala-Gamma-D-Glu-L-Lys-D-Ala-D-Ala)-Diphosphoundecaprenol 4-Beta-N-Acetylglucosaminlytransferase, EC 2.4.1.227
   UDP-N-acetylglucosamine + MurAc(oyl-L-Ala-D-gamma-Glu-L-Lys-D-Ala-D-Ala)-diphospho- undecaprenol <=> Undecaprenyl-diphospho-N-acetylmuramoyl-(N-acetylglucosamine)-L-alanyl-gamma-D-glutamyl-L-lysyl-D-alanyl-D-alanine + UDP  (cytosol)
   Genes: hpt:HPSAT_05560

Genes: hpv:HPV225_0492, kim:G3T16_04170, hpt:HPSAT_03095, hmo:HM1_1592, hcm:HCD_02085, hpt:HPSAT_02465, hpt:HPSAT_05560

Subsystem: Peptidoglycan biosynthesis